AGORA2 Escherichia coli G58 1: Fluorobenzoate degradation
Organism: Escherichia coli G58 1
3 reactions and 1 gene.

1. 3-fluorocyclohexadiene-cis,cis-1,2-diol-1-carboxylate:NAD+oxidoreductase (decarboxylating) (3FCHDCOR)
   3-Fluorocyclohexadiene-cis,cis-1,2-diol-1-carboxylate + NAD+ => 3-Fluorocatechol + CO2 + NADH  (cytosol)
   Genes: WP_000347651.1

2. 4-fluorocyclohexadiene-cis,cis-1,2-diol-1-carboxylate:NAD+oxidoreductase (decarboxylating) (4FCHDCOR)
   4-Fluorocyclohexadiene-cis,cis-1,2-diol-1-carboxylate + NAD+ <=> 4-Fluorocatechol + CO2 + NADH  (cytosol)
   Genes: WP_000347651.1

3. 5-Fluorocyclohexadiene-cis,cis-1,2-diol-1-carboxylate:NAD+oxidoreductase (decarboxylating) (5FCHDCOR)
   5-Fluorocyclohexadiene-cis,cis-1,2-diol-1-carboxylate + NAD+ <=> 4-Fluorocatechol + CO2 + NADH  (cytosol)
   Genes: WP_000347651.1